Nitrogen metabolism in Streptococcus pneumoniae TCH8431/19A
Subsystem of 525381.4 (emmamglass/Bacterial_Pathogens_GENRE_Database), a genome-scale metabolic model of Streptococcus pneumoniae TCH8431/19A. It holds 4 reactions and 7 genes.
The model file names no subsystems; reactions are grouped by the subsystem or pathway that their identifiers have in BiGG, VMH, KEGG or MetaCyc, so a group may be only a fragment of its pathway.
The model names genes by KEGG entries, such as spn:SP_1276. These are probably homologs, not this organism's own genes.

- Carbamate + ATP ⇌ ADP + Carbamoylphosphate in the cytosol. ATP:carbamate phosphotransferase (EC 2.7.2.2), encoded by spn:SP_1276 or spn:SP_1275 or spn:SP_2151 or haxi:HAALTHF_04080n.
- Ethylnitronate + O2 + H+ + FMNH2 ⇌ H2O + FMN + Acetaldehyde + Nitrite in the cytosol. ethylnitronate:oxygen 2-oxidoreductase (nitrite-forming) (EC 1.13.12.16), encoded by amij:EQM06_11510.
- 3 NADH + 4 H+ + Nitrite → NH4OH + H2O + 3 NAD in the cytosol. ammonium-hydroxide:NADP+ oxidoreductase (EC 1.7.1.4), encoded by hpk:Hprae_0884.
- 2 NO + AH2 ⇌ Nitrous oxide + H2O + A in the cytosol. Nitrous-Oxide:Ferricytochrome-C Oxidoreductase (EC 1.7.2.5), encoded by scv:A4G25_02215.

Genes: spn:SP_1276, spn:SP_1275, spn:SP_2151, haxi:HAALTHF_04080n, amij:EQM06_11510, scv:A4G25_02215, hpk:Hprae_0884